AGORA2 Acinetobacter baumannii ABNIH14: Terpenoid backbone biosynthesis
Organism: Acinetobacter baumannii ABNIH14
14 reactions and 8 genes.

1. 1-deoxy-D-xylulose 5-phosphate synthase, EC 4.1.3.37
   Glyceraldehyde 3-phosphate + proton + Pyruvate => Carbon dioxide + 1-deoxy-D-xylulose 5-phosphate  (cytosol)
   Genes: 1094478.3.722.peg

2. 1-deoxy-D-xylulose reductoisomerase, reversible, EC 1.1.1.267
   1-deoxy-D-xylulose 5-phosphate + proton + Nicotinamide adenine dinucleotide phosphate - reduced <=> 2-C-methyl-D-erythritol 4-phosphate + Nicotinamide adenine dinucleotide phosphate  (cytosol)
   Genes: ABNIH14_RS34100

3. 2-C-methyl-D-erythritol 4-phosphate cytidylyltransferase, EC 2.7.7.60
   2-C-methyl-D-erythritol 4-phosphate + CTP + proton => 4-(cytidine 5-diphospho)-2-C-methyl-D-erythritol + Diphosphate  (cytosol)
   Genes: ABNIH14_RS25525

4. 4-(cytidine 5-diphospho)-2-C-methyl-D-erythritol kinase, EC 2.7.1.148
   4-(cytidine 5-diphospho)-2-C-methyl-D-erythritol + ATP => 2-phospho-4-(cytidine 5-diphospho)-2-C-methyl-D-erythritol + ADP + proton  (cytosol)
   Genes: ABNIH14_RS38280

5. 2-C-methyl-D-erythritol 2,4-cyclodiphosphate synthase, EC 4.6.1.12
   2-phospho-4-(cytidine 5-diphospho)-2-C-methyl-D-erythritol => 2-C-methyl-D-erythritol 2,4-cyclodiphosphate + CMP  (cytosol)
   Genes: ABNIH14_RS34155

6. 2C-methyl-D-erythritol 2,4 cyclodiphosphate dehydratase, EC 1.17.7.1
   2-C-methyl-D-erythritol 2,4-cyclodiphosphate + Nicotinamide adenine dinucleotide - reduced => 1-hydroxy-2-methyl-2-(E)-butenyl 4-diphosphate + Water + Nicotinamide adenine dinucleotide  (cytosol)
   Genes: ABNIH14_RS32595

7. 1-hydroxy-2-methyl-2-(E)-butenyl 4-diphosphate reductase (dmpp), EC 1.17.1.2
   1-hydroxy-2-methyl-2-(E)-butenyl 4-diphosphate + proton + Nicotinamide adenine dinucleotide - reduced => Dimethylallyl diphosphate + Water + Nicotinamide adenine dinucleotide  (cytosol)
   Genes: ABNIH14_RS29280

8. 4-hydroxy-3-methylbut-2-enyl diphosphate reductase (NADP), reversible, EC 1.17.1.2
   1-hydroxy-2-methyl-2-(E)-butenyl 4-diphosphate + proton + Nicotinamide adenine dinucleotide phosphate - reduced <=> Dimethylallyl diphosphate + Water + Nicotinamide adenine dinucleotide phosphate  (cytosol)
   Genes: ABNIH14_RS29280

9. 1-hydroxy-2-methyl-2-(E)-butenyl 4-diphosphate reductase (ipdp), EC 1.17.1.2
   1-hydroxy-2-methyl-2-(E)-butenyl 4-diphosphate + proton + Nicotinamide adenine dinucleotide - reduced => Water + Isopentenyl diphosphate + Nicotinamide adenine dinucleotide  (cytosol)
   Genes: ABNIH14_RS29280

10. all-trans-Heptaprenyltransferase, EC 2.5.1.90
   all-trans-Heptaprenyl diphosphate + Isopentenyl diphosphate => all-trans-Octaprenyl diphosphate + Diphosphate  (cytosol)

11. trans-hexaprenyltranstransferase, EC 2.5.1.30
   all-trans-Hexaprenyl diphosphate + Isopentenyl diphosphate => all-trans-Heptaprenyl diphosphate + Diphosphate  (cytosol)

12. Hexaprenyl-pyrophosphate-synthase, EC 2.5.1.83
   Farnesyl diphosphate + 3 Isopentenyl diphosphate => all-trans-Hexaprenyl diphosphate + 3 Diphosphate  (cytosol)

13. isopentenyl-diphosphateNAD(P)+ oxidoreductase, EC 1.17.1.2
   1-hydroxy-2-methyl-2-(E)-butenyl 4-diphosphate + proton + Nicotinamide adenine dinucleotide phosphate - reduced => Water + Isopentenyl diphosphate + Nicotinamide adenine dinucleotide phosphate  (cytosol)
   Genes: ABNIH14_RS29280

14. solanesyl-diphosphate:4-hydroxybenzoate nonaprenyltransferase
   4-hydroxybenzoate + all-trans-Nonaprenyl diphosphate; solanesyl diphosphate <=> Nonaprenyl-4-hydroxybenzoate + Diphosphate  (cytosol)
   Genes: ABNIH14_RS37850

Genes: ABNIH14_RS38280, ABNIH14_RS29280, ABNIH14_RS34100, 1094478.3.722.peg, ABNIH14_RS32595, ABNIH14_RS34155, ABNIH14_RS25525, ABNIH14_RS37850